# Pertussis - Burkholderia gladioli BSR3
KEGG pathway bgd05133
Organism: Burkholderia gladioli BSR3 (Prokaryotes > Bacteria > Betaproteobacteria > Burkholderia)
The steps and any description are KEGG's general ones. This genome's genes are matched to them by orthology.
Only part of this genome's gene assignments is listed here.
Class: Human Diseases > Infectious disease: bacterial

Pertussis, also known as whooping cough, is an acute respiratory infectious disease caused by a bacteria called Bordetella Pertussis. The characteristic symptoms are paroxysmal cough, inspiratory wheezing and post-tussive vomiting. Following the inhalation of respiratory secretions from an infected individual, bacteria enter the upper respiratory tract and adhere to epithelial cells. Several adhesion factors have been implicated: the filamentous hemagglutinin (FHA), fimbriae, and pertactin (Prn). Pertussis toxin (Ptx) and adenylate cyclase toxin (ACT) have been identified so far as major protein toxins of B. pertussis. PTX is a hexameric AB5-type exotoxin. Catalytic A subunit catalyzes the ADP-ribosylation of the Gi subunits of the heterotrimeric G protein, then inhibits multiple downstream pathways. ACT is able to penetrate the cytoplasmic membrane of host cells and becomes activated through the cleavage and the binding of calmodulin (CaM). Activated ACT converts ATP to cyclic AMP and subverts cellular signaling pathways.

Interactions and regulation (reference wiring, genes placed by orthology)
Key: -> activation, -| inhibition, => induced expression, =| repressed expression, --- binding, -+- dissociation, ..> indirect effect, -/- lost interaction, ... state change.
bgla_1g22250 [fimA] group (bgla_1g22250 [fimA], bgla_1g22280 [fimA], bgla_1g22290 [fimA], bgla_1p0190 [fimA], bgla_1p0220 [fimA], bgla_2g18960 [fimA], bgla_2g18980 [fimA], bgla_2g19010 [fimA]) is linked to Heparin (relation type not given)
bgla_1g36360 [fhaC] -> bgla_1g24700 [fhaB]/bgla_1g36350 [fhaB]
bgla_1g24700 [fhaB]/bgla_1g36350 [fhaB] is linked to Glycolipid (relation type not given)

Genes
bgla_1g36360: Probable activation/secretion protein [K07326]
bgla_1g22250: minor fimbrial subunit HifD [K07345]
bgla_1g22280: fimbrial protein [K07345]
bgla_1g22290: fimbrial protein [K07345]
bgla_1p0190: Type-1 fimbrial protein, A subunit [K07345]
bgla_1p0220: fimbrial protein [K07345]
bgla_2g18960: Type-1 fimbrial protein, A subunit [K07345]
bgla_2g18980: Type-1 fimbrial protein, A subunit [K07345]
bgla_2g19010: fimbrial protein [K07345]
bgla_1g22270: P pilus assembly protein porin PapC [K07347]
bgla_1p0200: Fimbrial biogenesis outer membrane usher protein [K07347]
bgla_2g18990: Fimbrial biogenesis outer membrane usher protein [K07347]
bgla_2g16360: outer membrane efflux protein [K12340]
bgla_1g24700: Adhesin HecA family protein [K15125]
bgla_1g36350: filamentous hemagglutinin family outer membrane protein [K15125]
